Glycerophospholipid metabolism - Chlamydia muridarum Nigg3
KEGG pathway cmx00564
Organism: Chlamydia muridarum Nigg3 (Prokaryotes > Bacteria > Chlamydiota > Chlamydia)
The steps and any description are KEGG's general ones. This genome's genes are matched to them by orthology.
Class: Metabolism > Lipid metabolism

[Phosphatidylethanolamine (PE) biosynthesis, PA => PS => PE (module M00093, complete in this genome)]
1. Phosphatidate => CDP-diacylglycerol. CTP + Phosphatidate <=> Diphosphate + CDP-diacylglycerol (R01799, EC 2.7.7.41). Catalysed by phosphatidate cytidylyltransferase: DNC_03725.
2. CDP-diacylglycerol => Phosphatidylserine. CDP-diacylglycerol + L-Serine <=> CMP + Phosphatidylserine (R01800, EC 2.7.8.8). Catalysed by CDP-diacylglycerol---serine O-phosphatidyltransferase: DNC_01075.
3. Phosphatidylserine => Phosphatidylethanolamine. Phosphatidylserine <=> Phosphatidylethanolamine + CO2 (R02055, EC 4.1.1.65). Catalysed by phosphatidylserine decarboxylase: DNC_00380.

[Further reactions]
- sn-Glycerol 3-phosphate <=> Glycerone phosphate. sn-Glycerol 3-phosphate + NAD+ <=> Glycerone phosphate + NADH + H+ (R00842, EC 1.1.1.94). Catalysed by glycerol-3-phosphate dehydrogenase (NAD(P)+): DNC_00460.
- 1-Acyl-sn-glycerol 3-phosphate => Phosphatidate. Phosphatidate + CoA <=> 1-Acyl-sn-glycerol 3-phosphate + Acyl-CoA (R02241, EC 2.3.1.51). Catalysed by 1-acyl-sn-glycerol-3-phosphate acyltransferase: DNC_03735, DNC_00820.
- sn-Glycerol 3-phosphate <=> Glycerone phosphate. sn-Glycerol 3-phosphate + NADP+ <=> Glycerone phosphate + NADPH + H+ (R00844, EC 1.1.1.94). Catalysed by glycerol-3-phosphate dehydrogenase (NAD(P)+): DNC_00460.
- sn-Glycerol 3-phosphate => 1-Acyl-sn-glycerol 3-phosphate. sn-Glycerol 3-phosphate + Acyl-CoA <=> 1-Acyl-sn-glycerol 3-phosphate + CoA (R00851, EC 2.3.1.15). Catalysed by glycerol-3-phosphate O-acyltransferase: DNC_00980.
- CDP-diacylglycerol => Phosphatidylglycerophosphate. CDP-diacylglycerol + sn-Glycerol 3-phosphate <=> CMP + Phosphatidylglycerophosphate (R01801, EC 2.7.8.5). Catalysed by CDP-diacylglycerol---glycerol-3-phosphate 3-phosphatidyltransferase: DNC_00920, DNC_03970.
- Phosphatidylglycerol => Cardiolipin. 2 Phosphatidylglycerol <=> Cardiolipin + Glycerol (R07390, EC 2.7.8.-). Catalysed by cardiolipin synthase A/B: DNC_02155, DNC_02160.

[Modules complete in this genome]
- Phosphatidylethanolamine (PE) biosynthesis, PA => PS => PE (M00093)
